Fatty acid elongation in Escherichia coli O81 (strain ED1a)
Subsystem of Path2Models BMID000000141220, a genome-scale metabolic model of Escherichia coli O81 (strain ED1a). It holds 25 reactions and 15 genes.
The model assigns no subsystems; reactions are grouped by the KEGG pathway of their KEGG reaction, so a group may be only a fragment of its pathway. Arrows are two-way because the pipeline did not curate directions.

- CoA + 3-oxohexanoyl-CoA <=> acetyl-CoA(4-) + butanoyl-CoA in the intracellular. butanoyl-CoA:acetyl-CoA C-butanoyltransferase (EC 2.3.1.155, 2.3.1.16, 2.3.1.9), encoded by ECED1_2691 or ECED1_3301 or ECED1_2805 or ECED1_4547.
- CoA + 3-oxooctanoyl-CoA <=> acetyl-CoA(4-) + hexanoyl-CoA in the intracellular. Hexanoyl-CoA:acetyl-CoA C-acyltransferase (EC 2.3.1.155, 2.3.1.16, 2.3.1.9), encoded by ECED1_2805 or ECED1_4547.
- CoA + 3-oxodecanoyl-CoA <=> acetyl-CoA(4-) + octanoyl-CoA(4-) in the intracellular. Octanoyl-CoA:acetyl-CoA C-acyltransferase (EC 2.3.1.155, 2.3.1.16, 2.3.1.9), encoded by ECED1_2805 or ECED1_4547.
- CoA + 3-oxolauroyl-CoA <=> acetyl-CoA(4-) + decanoyl-CoA in the intracellular. Decanoyl-CoA:acetyl-CoA C-acyltransferase (EC 2.3.1.155, 2.3.1.16, 2.3.1.9), encoded by ECED1_2805 or ECED1_4547.
- CoA + 3-oxotetradecanoyl-CoA <=> acetyl-CoA(4-) + lauroyl-CoA(4-) in the intracellular. Lauroyl-CoA:acetyl-CoA C-acyltransferase (EC 2.3.1.155, 2.3.1.16, 2.3.1.9), encoded by ECED1_2805 or ECED1_4547.
- CoA + 3-oxopalmitoyl-CoA(4-) <=> acetyl-CoA(4-) + myristoyl-CoA(4-) in the intracellular. myristoyl-CoA:acetylCoA C-myristoyltransferase (EC 2.3.1.155, 2.3.1.16, 2.3.1.9), encoded by ECED1_2805 or ECED1_4547.
- H(+) + NADPH + trans-tetradec-2-enoyl-CoA <=> myristoyl-CoA(4-) + NADP(+) in the intracellular. trans-Tetradec-2-enoyl-CoA reductase (EC 1.3.1.38, 1.3.1.8), encoded by ECED1_0255.
- H(+) + (E)-hexadec-2-enoyl-CoA + NADPH <=> NADP(+) + palmitoyl-CoA in the intracellular. hexadecanoyl-CoA:NADP+ trans-2-oxidoreductase (EC 1.3.1.38, 1.3.1.8), encoded by ECED1_0255.
- H(+) + NADPH + trans-dodec-2-enoyl-CoA(4-) <=> lauroyl-CoA(4-) + NADP(+) in the intracellular. trans-Dodec-2-enoyl-CoA reductase (EC 1.3.1.38, 1.3.1.8), encoded by ECED1_0255.
- H(+) + trans-dec-2-enoyl-CoA + NADPH <=> decanoyl-CoA + NADP(+) in the intracellular. trans-Dec-2-enoyl-CoA reductase (EC 1.3.1.38, 1.3.1.8), encoded by ECED1_0255.
- H(+) + NADPH + trans-oct-2-enoyl-CoA <=> octanoyl-CoA(4-) + NADP(+) in the intracellular. trans-Oct-2-enoyl-CoA reductase (EC 1.3.1.38, 1.3.1.8), encoded by ECED1_0255.
- H(+) + NADPH + trans-hex-2-enoyl-CoA <=> NADP(+) + hexanoyl-CoA in the intracellular. trans-Hex-2-enoyl-CoA reductase (EC 1.3.1.38, 1.3.1.8), encoded by ECED1_0255.
- H2O + palmitoyl-CoA <=> H(+) + palmitate + CoA in the intracellular. Palmitoyl-CoA hydrolase (EC 3.1.2.2, 3.1.2.22), encoded by ECED1_1407 or ECED1_0476 or ECED1_0521 or ECED1_2008 or MetaCyc_GJCU_713_MONOMER or MetaCyc_GJCU_1431_MONOMER or MetaCyc_GJCU_2762_MONOMER.
- H(+) + NADH(2-) + 3-oxohexanoyl-CoA <=> (S)-3-hydroxyhexanoyl-CoA + NAD(+) in the intracellular. (S)-hydroxyhexanoyl-CoA:NAD+ oxidoreductase (EC 1.1.1.211, 1.1.1.35), encoded by ECED1_2804 or ECED1_4548.
- H2O + trans-hex-2-enoyl-CoA <=> (S)-3-hydroxyhexanoyl-CoA in the intracellular. (S)-Hydroxyhexanoyl-CoA hydro-lyase (EC 4.2.1.-, 4.2.1.17, 4.2.1.74), encoded by ECED1_2804 or ECED1_4548.
- H(+) + NADH(2-) + 3-oxooctanoyl-CoA <=> (S)-3-hydroxyoctanoyl-CoA + NAD(+) in the intracellular. (S)-hydroxyoctanoyl-CoA:NAD+ oxidoreductase (EC 1.1.1.211, 1.1.1.35), encoded by ECED1_2804 or ECED1_4548.
- H2O + trans-oct-2-enoyl-CoA <=> (S)-3-hydroxyoctanoyl-CoA in the intracellular. (S)-Hydroxyoctanoyl-CoA hydro-lyase (EC 4.2.1.17, 4.2.1.74), encoded by ECED1_2804 or ECED1_4548.
- H(+) + NADH(2-) + 3-oxodecanoyl-CoA <=> (S)-3-hydroxydecanoyl-CoA + NAD(+) in the intracellular. (S)-hydroxydecanoyl-CoA:NAD+ oxidoreductase (EC 1.1.1.211, 1.1.1.35), encoded by ECED1_2804 or ECED1_4548.
- H2O + trans-dec-2-enoyl-CoA <=> (S)-3-hydroxydecanoyl-CoA in the intracellular. (S)-Hydroxydecanoyl-CoA hydro-lyase (EC 4.2.1.17, 4.2.1.74), encoded by ECED1_2804 or ECED1_4548 or MetaCyc_GJCU_5104_MONOMER.
- H(+) + NADH(2-) + 3-oxolauroyl-CoA <=> (S)-3-hydroxylauroyl-CoA + NAD(+) in the intracellular. (S)-3-hydroxydodecanoyl-CoA:NAD+ oxidoreductase (EC 1.1.1.211, 1.1.1.35), encoded by ECED1_2804 or ECED1_4548.
- H2O + trans-dodec-2-enoyl-CoA(4-) <=> (S)-3-hydroxylauroyl-CoA in the intracellular. (S)-3-Hydroxydodecanoyl-CoA hydro-lyase (EC 4.2.1.17, 4.2.1.74), encoded by ECED1_2804 or ECED1_4548.
- H(+) + NADH(2-) + 3-oxotetradecanoyl-CoA <=> (S)-3-hydroxytetradecanoyl-CoA + NAD(+) in the intracellular. (S)-3-Hydroxytetradecanoyl-CoA:NAD+ oxidoreductase (EC 1.1.1.211, 1.1.1.35), encoded by ECED1_2804 or ECED1_4548.
- H2O + trans-tetradec-2-enoyl-CoA <=> (S)-3-hydroxytetradecanoyl-CoA in the intracellular. (S)-3-Hydroxytetradecanoyl-CoA hydro-lyase (EC 4.2.1.17, 4.2.1.74), encoded by ECED1_2804 or ECED1_4548.
- H(+) + NADH(2-) + 3-oxopalmitoyl-CoA(4-) <=> NAD(+) + (S)-3-hydroxypalmitoyl-CoA in the intracellular. (S)-3-Hydroxyhexadecanoyl-CoA:NAD+ oxidoreductase (EC 1.1.1.211, 1.1.1.35), encoded by ECED1_2804 or ECED1_4548.
- H2O + (E)-hexadec-2-enoyl-CoA <=> (S)-3-hydroxypalmitoyl-CoA in the intracellular. (S)-3-Hydroxyhexadecanoyl-CoA hydro-lyase (EC 4.2.1.17, 4.2.1.74), encoded by ECED1_2804 or ECED1_4548.